Lactobacillus helveticus strain KLDS1.8701 (Tjmoutinho/Lactobacillus): Sphingolipid metabolism
Organism: Lactobacillus helveticus
4 reactions and 3 genes.
The model file names no subsystems; reactions are grouped by the subsystem or pathway that their identifiers have in BiGG, VMH, KEGG or MetaCyc, so a group may be only a fragment of its pathway.

reaction | equation | compartment | EC | gene rule | PMID
beta-D-Galactosyl-1,4-beta-D-glucosylceramide galactohydrolase | H2O + LacCer <-> Galactose + Glucocerebroside | cytosol | 3.2.1.23 | 1587_._22_._peg_._917 | -
beta-D-Galactosyl-1,4-beta-D-glucosylceramide galactohydrolase | H2O + LacCer <-> beta D-Galactose + Glucocerebroside | cytosol | 3.2.1.23 | 1587_._22_._peg_._917 | -
Sphingomyelin cholinephosphohydrolase | H2O + Sphingomyelin <-> H+ + Ceramide + Phosphocholine | cytosol | 3.1.4.12 | 1587_._22_._peg_._1506 | -
Acylneuraminyl hydrolase | Neu5Ac + Cerebroside <-> H2O + GM4 | cytosol | 3.2.1.18 | 1587_._22_._peg_._1602 | -

Genes: 1587_._22_._peg_._917, 1587_._22_._peg_._1506, 1587_._22_._peg_._1602